# Metabolic pathways - Achromobacter spanius (part 5 of 9)
KEGG pathway asw01100
Organism: Achromobacter spanius (Prokaryotes > Bacteria > Betaproteobacteria > Achromobacter)
Projected from a reference pathway through KEGG orthologs, so not all of it need apply to this organism.

Phenylacetate degradation, phenylaxetate => acetyl-CoA/succinyl-CoA (module M00878, partly present):
Step 2: Phenylacetyl-CoA <=> 2-(1,2-Epoxy-1,2-dihydrophenyl)acetyl-CoA. Phenylacetyl-CoA + Oxygen + NADPH + H+ <=> 2-(1,2-Epoxy-1,2-dihydrophenyl)acetyl-CoA + H2O + NADP+ (R09838, EC 1.14.13.149). Catalysed by ring-1,2-phenylacetyl-CoA epoxidase subunit PaaA: CVS48_27310; ring-1,2-phenylacetyl-CoA epoxidase subunit PaaB: CVS48_27305; ring-1,2-phenylacetyl-CoA epoxidase subunit PaaC: paaI (CVS48_27300); ring-1,2-phenylacetyl-CoA epoxidase subunit PaaD: paaJ (CVS48_27295); ring-1,2-phenylacetyl-CoA epoxidase subunit PaaE: paaK (CVS48_27290).
Step 3: 2-(1,2-Epoxy-1,2-dihydrophenyl)acetyl-CoA <=> 2-Oxepin-2(3H)-ylideneacetyl-CoA (R09837, EC 5.3.3.18). Catalysed by 2-(1,2-epoxy-1,2-dihydrophenyl)acetyl-CoA isomerase: CVS48_01870, CVS48_21870, paaB (CVS48_27280).
Step 4: 2-Oxepin-2(3H)-ylideneacetyl-CoA <=> 3-Oxo-5,6-dehydrosuberyl-CoA semialdehyde. Reaction R09836. No gene is listed for this step.
Step 5: 3-Oxo-5,6-dehydrosuberyl-CoA semialdehyde <=> 3-Oxo-5,6-dehydrosuberyl-CoA. Reaction R09820. No gene is listed for this step.
Step 6: 3-Oxo-5,6-dehydrosuberyl-CoA <=> 5-Carboxy-2-pentenoyl-CoA. 3-Oxo-5,6-dehydrosuberyl-CoA + CoA <=> 5-Carboxy-2-pentenoyl-CoA + Acetyl-CoA (R09839, EC 2.3.1.223). Catalysed by 2-(1,2-epoxy-1,2-dihydrophenyl)acetyl-CoA isomerase: CVS48_01870, CVS48_21870, paaB.
Step 7: 5-Carboxy-2-pentenoyl-CoA <=> (3S)-3-Hydroxyadipyl-CoA. 5-Carboxy-2-pentenoyl-CoA + H2O <=> (3S)-3-Hydroxyadipyl-CoA (R06942, EC 4.2.1.17). Catalysed by enoyl-CoA hydratase: CVS48_04135; 3-hydroxyacyl-CoA dehydrogenase / enoyl-CoA hydratase / 3-hydroxybutyryl-CoA epimerase: CVS48_23850.
Step 8: (3S)-3-Hydroxyadipyl-CoA <=> 3-Oxoadipyl-CoA. (3S)-3-Hydroxyadipyl-CoA + NAD+ <=> 3-Oxoadipyl-CoA + NADH + H+ (R06941, EC 1.1.1.157, 1.1.1.35). Catalysed by 3-hydroxybutyryl-CoA dehydrogenase: CVS48_03955, CVS48_09225, CVS48_15780, CVS48_23020; 3-hydroxyacyl-CoA dehydrogenase / enoyl-CoA hydratase / 3-hydroxybutyryl-CoA epimerase: CVS48_23850.
Step 9: 3-Oxoadipyl-CoA <=> Succinyl-CoA. Succinyl-CoA + Acetyl-CoA <=> CoA + 3-Oxoadipyl-CoA (R00829, EC 2.3.1.16). Catalysed by acetyl-CoA acyltransferase: CVS48_08650, CVS48_20605, CVS48_21835, CVS48_23865.

De novo pyrimidine biosynthesis, glutamine (+ PRPP) => UMP (module M00051, partly present):
Step 1: L-Glutamine <=> Carbamoyl phosphate. 2 ATP + L-Glutamine + HCO3- + H2O <=> 2 ADP + Orthophosphate + L-Glutamate + Carbamoyl phosphate (R00575, EC 6.3.5.5). Catalysed by carbamoyl-phosphate synthase large subunit: carB (CVS48_13795); carbamoyl-phosphate synthase small subunit: CVS48_13790.
Step 2: Carbamoyl phosphate <=> N-Carbamoyl-L-aspartate. Carbamoyl phosphate + L-Aspartate <=> Orthophosphate + N-Carbamoyl-L-aspartate (R01397, EC 2.1.3.2). Catalysed by aspartate carbamoyltransferase catalytic subunit: CVS48_26880.
Step 3: N-Carbamoyl-L-aspartate <=> (S)-Dihydroorotate. (S)-Dihydroorotate + H2O <=> N-Carbamoyl-L-aspartate (R01993, EC 3.5.2.3). Catalysed by dihydroorotase: CVS48_02525, CVS48_03310.
Step 4: (S)-Dihydroorotate <=> Orotate. (S)-Dihydroorotate + Quinone <=> Orotate + Hydroquinone (R01868, EC 1.3.5.2). Catalysed by dihydroorotate dehydrogenase: CVS48_01290.
Step 5: Orotate + 5-Phospho-alpha-D-ribose 1-diphosphate <=> Orotidine 5'-phosphate. Orotidine 5'-phosphate + Diphosphate <=> Orotate + 5-Phospho-alpha-D-ribose 1-diphosphate (R01870, EC 2.4.2.10). Catalysed by orotate phosphoribosyltransferase: CVS48_07605.
Step 6: Orotidine 5'-phosphate <=> UMP. Orotidine 5'-phosphate <=> UMP + CO2 (R00965, EC 4.1.1.23). Catalysed by orotidine-5'-phosphate decarboxylase: pyrF (CVS48_11055).

Tryptophan metabolism, tryptophan => kynurenine => 2-aminomuconate (module M00038, partly present):
Step 1: L-Tryptophan <=> L-Formylkynurenine. Reaction R00678 (kynA), as in step 1 of module M00912.
Step 2: L-Formylkynurenine <=> L-Kynurenine. Reaction R01959 (CVS48_03895, CVS48_11365, kynB), as in step 2 of module M00912.
Step 3: L-Kynurenine <=> 3-Hydroxy-L-kynurenine. Reaction R01960. No gene is listed for this step.
Step 4: 3-Hydroxy-L-kynurenine <=> 3-Hydroxyanthranilate. Reaction R02668 (kynU), as in step 4 of module M00912.
Step 5: 3-Hydroxyanthranilate <=> 2-Amino-3-carboxymuconate semialdehyde. Reaction R02665 (CVS48_11145), as in step 5 of module M00912.
Step 6: 2-Amino-3-carboxymuconate semialdehyde <=> 2-Aminomuconate semialdehyde. 2-Amino-3-carboxymuconate semialdehyde <=> 2-Aminomuconate semialdehyde + CO2 (R04323, EC 4.1.1.45). Catalysed by aminocarboxymuconate-semialdehyde decarboxylase: CVS48_11140.
Step 7: 2-Aminomuconate semialdehyde <=> 2-Aminomuconate. 2-Aminomuconate semialdehyde + NAD+ + H2O <=> 2-Aminomuconate + H+ + NADH (R03889, EC 1.2.1.32). Catalysed by aminomuconate-semialdehyde/2-hydroxymuconate-6-semialdehyde dehydrogenase: CVS48_11355.

NAD biosynthesis, aspartate => quinolinate => NAD (module M00115, partly present):
Step 1: L-Aspartate <=> Iminoaspartate. L-Aspartate + NAD+ <=> Iminoaspartate + NADH + H+ (R07410, EC 1.4.1.21). Catalysed by aspartate dehydrogenase: CVS48_06345, CVS48_22910. Alternatively: L-Aspartate + NADP+ <=> Iminoaspartate + NADPH + H+ (R07407, EC 1.4.1.21). Catalysed by aspartate dehydrogenase: CVS48_06345, CVS48_22910.
Step 2: Iminoaspartate <=> Quinolinate. Reaction R04292. No gene is listed for this step.
Step 3: Quinolinate <=> Nicotinate D-ribonucleotide. Reaction R03348 (CVS48_02880), as in step 7 of module M00912.
Step 4: Nicotinate D-ribonucleotide <=> Deamino-NAD+. Reaction R03005 (nadD), as in step 8 of module M00912.
Step 5: Deamino-NAD+ <=> NAD+. Reaction R00189 (CVS48_25740), as in step 9 of module M00912. Alternatively: Reaction R00257 (CVS48_16125), as in step 9 of module M00912.

Thiamine biosynthesis, prokaryotes, AIR (+ DXP/tyrosine) => TMP/TPP (module M00127, partly present):
Step 1: Sulfur-carrier protein <=> Adenylyl-[sulfur-carrier protein]. Reaction R07459. No gene is listed for this step.
Step 2: Adenylyl-[sulfur-carrier protein] <=> Thiocarboxy-[sulfur-carrier protein]. Reaction R07461. No gene is listed for this step.
Step 3: New starting compound: L-Tyrosine <=> Iminoglycine. Reaction R10246. No gene is listed for this step.
Step 4: 1-Deoxy-D-xylulose 5-phosphate + Iminoglycine + Thiocarboxy-[sulfur-carrier protein] <=> 2-[(2R,5Z)-2-Carboxy-4-methylthiazol-5(2H)-ylidene]ethyl phosphate. 1-Deoxy-D-xylulose 5-phosphate + Iminoglycine + Thiocarboxy-[sulfur-carrier protein] <=> 2-[(2R,5Z)-2-Carboxy-4-methylthiazol-5(2H)-ylidene]ethyl phosphate + Sulfur-carrier protein + 2 H2O (R10247, EC 2.8.1.10). Catalysed by thiazole synthase: CVS48_03695.
Step 5: 2-[(2R,5Z)-2-Carboxy-4-methylthiazol-5(2H)-ylidene]ethyl phosphate <=> 2-(2-Carboxy-4-methylthiazol-5-yl)ethyl phosphate. Reaction R09977. No gene is listed for this step.
Step 6: New starting compound: Aminoimidazole ribotide <=> 4-Amino-2-methyl-5-(phosphooxymethyl)pyrimidine. Aminoimidazole ribotide + S-Adenosyl-L-methionine <=> 4-Amino-2-methyl-5-(phosphooxymethyl)pyrimidine + 5'-Deoxyadenosine + L-Methionine + Formate + CO (R03472, EC 4.1.99.17). Catalysed by phosphomethylpyrimidine synthase: CVS48_08050.
Step 7: 4-Amino-2-methyl-5-(phosphooxymethyl)pyrimidine <=> 4-Amino-5-hydroxymethyl-2-methylpyrimidine diphosphate. Reaction R04509 (CVS48_03340, thiD), as in step 3 of module M00899.
Step 8: 4-Amino-5-hydroxymethyl-2-methylpyrimidine diphosphate + 2-(2-Carboxy-4-methylthiazol-5-yl)ethyl phosphate <=> Thiamin monophosphate. 4-Amino-5-hydroxymethyl-2-methylpyrimidine diphosphate + 2-(2-Carboxy-4-methylthiazol-5-yl)ethyl phosphate <=> Thiamin monophosphate + Diphosphate + CO2 (R10712, EC 2.5.1.3). Catalysed by thiamine-phosphate pyrophosphorylase: CVS48_03345.
Step 9: Thiamin monophosphate <=> Thiamin diphosphate. ATP + Thiamin monophosphate <=> ADP + Thiamin diphosphate (R00617, EC 2.7.4.16). Catalysed by thiamine-monophosphate kinase: thiL (CVS48_11040).

Pyridoxal phosphate biosynthesis, erythrose-4P => pyridoxal-P (module M00124, partly present):
Step 1: D-Erythrose 4-phosphate <=> 4-Phospho-D-erythronate. Reaction R01825. No gene is listed for this step.
Step 2: 4-Phospho-D-erythronate <=> 2-Oxo-3-hydroxy-4-phosphobutanoate. Reaction R04210. No gene is listed for this step.
Step 3: 2-Oxo-3-hydroxy-4-phosphobutanoate <=> O-Phospho-4-hydroxy-L-threonine. O-Phospho-4-hydroxy-L-threonine + 2-Oxoglutarate <=> 2-Oxo-3-hydroxy-4-phosphobutanoate + L-Glutamate (R05085, EC 2.6.1.52). Catalysed by phosphoserine aminotransferase: CVS48_27525.
Step 4: O-Phospho-4-hydroxy-L-threonine <=> 2-Amino-3-oxo-4-phosphonooxybutyrate. O-Phospho-4-hydroxy-L-threonine + NAD+ <=> 2-Amino-3-oxo-4-phosphonooxybutyrate + NADH + H+ (R05681, EC 1.1.1.262). Catalysed by 4-hydroxythreonine-4-phosphate dehydrogenase: CVS48_23115, pdxA (CVS48_26965).
Step 5: 2-Amino-3-oxo-4-phosphonooxybutyrate <=> 3-Amino-2-oxopropyl phosphate. 2-Amino-3-oxo-4-phosphonooxybutyrate <=> 3-Amino-2-oxopropyl phosphate + CO2 (R07406, EC 1.1.1.262). Catalysed by 4-hydroxythreonine-4-phosphate dehydrogenase: CVS48_23115, pdxA.
Step 6: 3-Amino-2-oxopropyl phosphate <=> Pyridoxine phosphate. 3-Amino-2-oxopropyl phosphate + 1-Deoxy-D-xylulose 5-phosphate <=> Pyridoxine phosphate + Orthophosphate + 2 H2O (R05838, EC 2.6.99.2). Catalysed by pyridoxine 5-phosphate synthase: CVS48_23260.
Step 7: Pyridoxine phosphate <=> Pyridoxal phosphate. Pyridoxine phosphate + Oxygen <=> Hydrogen peroxide + Pyridoxal phosphate (R00278, EC 1.4.3.5). Catalysed by pyridoxamine 5'-phosphate oxidase: pdxH (CVS48_01725).

Trehalose biosynthesis, D-glucose-1P => trehalose (module M00565, partly present):
Step 1: D-Glucose 1-phosphate <=> ADP-glucose. Reaction R00948. No gene is listed for this step.
Step 2: ADP-glucose <=> Amylose. ADP-glucose + Amylose <=> ADP + Amylose (R02421, EC 2.4.1.21). Catalysed by starch synthase: CVS48_18400.
Step 3: Amylose <=> Starch (R02110, EC 2.4.1.18). Catalysed by 1,4-alpha-glucan branching enzyme: CVS48_18385.
Step 4: Starch <=> Maltodextrin. Starch + n H2O <=> (n+1) Maltodextrin (R11261, EC 3.2.1.68). Catalysed by isoamylase: glgX (CVS48_18380).
Step 5: Maltodextrin <=> 1-alpha-D-[(1->4)-alpha-D-Glucosyl](n-1)-alpha-D-glucopyranoside (R01824, EC 5.4.99.15). Catalysed by (1->4)-alpha-D-glucan 1-alpha-D-glucosylmutase: treY (CVS48_18365).
Step 6: 1-alpha-D-[(1->4)-alpha-D-Glucosyl](n-1)-alpha-D-glucopyranoside <=> alpha,alpha-Trehalose. 1-alpha-D-[(1->4)-alpha-D-Glucosyl](n-1)-alpha-D-glucopyranoside + H2O <=> alpha,alpha-Trehalose + Maltodextrin (R11256, EC 3.2.1.141). Catalysed by maltooligosyltrehalose trehalohydrolase: treZ (CVS48_18375).

Pyrimidine deoxyribonucleotide biosynthesis, UDP => dTTP (module M00938, partly present):
Step 1: UDP <=> dUDP. Reaction R02018 (CVS48_03115, CVS48_03120), as in step 7 of module M00053.
Step 2: dUDP <=> dUTP. Reaction R02331 (CVS48_14680), as in step 8 of module M00053.
Step 3: dUTP <=> dUMP. Reaction R02100. No gene is listed for this step.
Step 4: dUMP <=> dTMP. dUMP + 5,10-Methylenetetrahydrofolate <=> Dihydrofolate + dTMP (R02101, EC 2.1.1.45). Catalysed by thymidylate synthase: CVS48_10660.
Step 5: dTMP <=> dTDP. ATP + dTMP <=> ADP + dTDP (R02094, EC 2.7.4.9). Catalysed by dTMP kinase: CVS48_17295.
Step 6: dTDP <=> dTTP. ATP + dTDP <=> ADP + dTTP (R02093, EC 2.7.4.6). Catalysed by nucleoside-diphosphate kinase: CVS48_14680.

Pyrimidine degradation, uracil => beta-alanine, thymine => 3-aminoisobutanoate (module M00046, partly present):
Step 1: Uracil <=> 5,6-Dihydrouracil. Reaction R00978 or R00977. No gene is listed for this step.
Step 2: 5,6-Dihydrouracil <=> 3-Ureidopropionate. 5,6-Dihydrouracil + H2O <=> 3-Ureidopropionate (R02269, EC 3.5.2.2). Catalysed by dihydropyrimidinase: hydA (CVS48_25385).
Step 3: 3-Ureidopropionate <=> beta-Alanine. 3-Ureidopropionate + H2O <=> beta-Alanine + CO2 + Ammonia (R00905, EC 3.5.1.6). Catalysed by beta-ureidopropionase / N-carbamoyl-L-amino-acid hydrolase: CVS48_15095, CVS48_15640, CVS48_18230, CVS48_23000, uraD (CVS48_27840).
Step 4: New starting compound: Thymine <=> (R)-5,6-Dihydrothymine. Reaction R01415 or R11026. No gene is listed for this step.
Step 5: (R)-5,6-Dihydrothymine <=> (R)-3-Ureidoisobutyrate. (R)-5,6-Dihydrothymine + H2O <=> (R)-3-Ureidoisobutyrate (R03055, EC 3.5.2.2). Catalysed by dihydropyrimidinase: hydA.
Step 6: (R)-3-Ureidoisobutyrate <=> (R)-3-Amino-2-methylpropanoate. (R)-3-Ureidoisobutyrate + H2O <=> (R)-3-Amino-2-methylpropanoate + CO2 + Ammonia (R04666, EC 3.5.1.6). Catalysed by beta-ureidopropionase / N-carbamoyl-L-amino-acid hydrolase: CVS48_15095, CVS48_15640, CVS48_18230, CVS48_23000, uraD.

Glucuronate degradation, glucuronate => pyruvate + glyceraldehyde-3P (module M00061, partly present):
Step 1: D-Glucuronate <=> D-Fructuronate. Reaction R01482. No gene is listed for this step.
Step 2: D-Fructuronate <=> D-Mannonate. D-Mannonate + NAD+ <=> D-Fructuronate + NADH + H+ (R02454, EC 1.1.1.57). Catalysed by fructuronate reductase: CVS48_03630, CVS48_11105.
Step 3: D-Mannonate <=> 2-Dehydro-3-deoxy-D-gluconate. D-Mannonate <=> 2-Dehydro-3-deoxy-D-gluconate + H2O (R05606, EC 4.2.1.8). Catalysed by mannonate dehydratase: CVS48_03635.
Step 4: 2-Dehydro-3-deoxy-D-gluconate <=> 2-Dehydro-3-deoxy-6-phospho-D-gluconate. ATP + 2-Dehydro-3-deoxy-D-gluconate <=> ADP + 2-Dehydro-3-deoxy-6-phospho-D-gluconate (R01541, EC 2.7.1.45). Catalysed by 2-dehydro-3-deoxygluconokinase: CVS48_01640.
Step 5: 2-Dehydro-3-deoxy-6-phospho-D-gluconate <=> Pyruvate + D-Glyceraldehyde 3-phosphate. 2-Dehydro-3-deoxy-6-phospho-D-gluconate <=> D-Glyceraldehyde 3-phosphate + Pyruvate (R05605, EC 4.1.2.14). Catalysed by 2-dehydro-3-deoxyphosphogluconate aldolase / (4S)-4-hydroxy-2-oxoglutarate aldolase: CVS48_01645.

Pantothenate biosynthesis, valine/L-aspartate => pantothenate (module M00119, partly present):
Step 1: L-Valine <=> 3-Methyl-2-oxobutanoic acid. Reaction R01214 (CVS48_28495), as in step 5 of module M00019.
Step 2: 3-Methyl-2-oxobutanoic acid <=> 2-Dehydropantoate. Reaction R01226. No gene is listed for this step.
Step 3: 2-Dehydropantoate <=> (R)-Pantoate. (R)-Pantoate + NADP+ <=> 2-Dehydropantoate + NADPH + H+ (R02472, EC 1.1.1.169). Catalysed by 2-dehydropantoate 2-reductase: CVS48_05800, CVS48_25845.
Step 4: New starting compound: L-Aspartate <=> beta-Alanine. L-Aspartate <=> beta-Alanine + CO2 (R00489, EC 4.1.1.11). Catalysed by aspartate 1-decarboxylase: CVS48_14545.
Step 5: (R)-Pantoate + beta-Alanine <=> Pantothenate. ATP + (R)-Pantoate + beta-Alanine <=> AMP + Diphosphate + Pantothenate (R02473, EC 6.3.2.1). Catalysed by pantoate--beta-alanine ligase: CVS48_03580.

Homoprotocatechuate degradation, homoprotocatechuate => 2-oxohept-3-enedioate (module M00533, partly present):
Step 1: 3,4-Dihydroxyphenylacetate <=> 2-Hydroxy-5-carboxymethylmuconate semialdehyde. 3,4-Dihydroxyphenylacetate + Oxygen <=> 2-Hydroxy-5-carboxymethylmuconate semialdehyde (R03303, EC 1.13.11.15). Catalysed by 3,4-dihydroxyphenylacetate 2,3-dioxygenase: hpaD (CVS48_22585).
Step 2: 2-Hydroxy-5-carboxymethylmuconate semialdehyde <=> 5-Carboxymethyl-2-hydroxymuconate. 2-Hydroxy-5-carboxymethylmuconate semialdehyde + NAD+ + H2O <=> 5-Carboxymethyl-2-hydroxymuconate + NADH + H+ (R04418, EC 1.2.1.60). Catalysed by 5-carboxymethyl-2-hydroxymuconic-semialdehyde dehydrogenase: hpaE (CVS48_22590).
Step 3: 5-Carboxymethyl-2-hydroxymuconate <=> 5-Carboxy-2-oxohept-3-enedioate. Reaction R04379. No gene is listed for this step.
Step 4: 5-Carboxy-2-oxohept-3-enedioate <=> 2-Hydroxyhepta-2,4-dienedioate. 5-Carboxy-2-oxohept-3-enedioate <=> 2-Hydroxyhepta-2,4-dienedioate + CO2 (R04380, EC 4.1.1.68). Catalysed by 5-oxopent-3-ene-1,2,5-tricarboxylate decarboxylase / 2-hydroxyhepta-2,4-diene-1,7-dioate isomerase: CVS48_22595, CVS48_22600.
Step 5: 2-Hydroxyhepta-2,4-dienedioate <=> 2-Oxohept-3-enedioate. 2-Oxohept-3-enedioate <=> 2-Hydroxyhepta-2,4-dienedioate (R04134, EC 5.3.3.-). Catalysed by 5-oxopent-3-ene-1,2,5-tricarboxylate decarboxylase / 2-hydroxyhepta-2,4-diene-1,7-dioate isomerase: CVS48_22595, CVS48_22600.

Purine degradation, xanthine => urea (module M00546, partly present):
Step 1: Xanthine <=> Urate. Reaction R02103 (CVS48_25075, CVS48_25080, CVS48_25085), as in step 7 of module M00958.
Step 2: Urate <=> 5-Hydroxyisourate. Urate + NADH + H+ + Oxygen <=> 5-Hydroxyisourate + NAD+ + H2O (R09514, EC 1.14.13.113). Catalysed by FAD-dependent urate hydroxylase: CVS48_21010.
Step 3: 5-Hydroxyisourate <=> 5-Hydroxy-2-oxo-4-ureido-2,5-dihydro-1H-imidazole-5-carboxylate. 5-Hydroxyisourate + H2O <=> 5-Hydroxy-2-oxo-4-ureido-2,5-dihydro-1H-imidazole-5-carboxylate (R06601, EC 3.5.2.17). Catalysed by 5-hydroxyisourate hydrolase: uraH (CVS48_27830).
Step 4: 5-Hydroxy-2-oxo-4-ureido-2,5-dihydro-1H-imidazole-5-carboxylate <=> (S)-Allantoin. Reaction R06604. No gene is listed for this step.
Step 5: (S)-Allantoin <=> Allantoate. (S)-Allantoin + H2O <=> Allantoate (R02425, EC 3.5.2.5). Catalysed by allantoinase: CVS48_27835.
Step 6: Allantoate <=> Urea. Reaction R02422. No gene is listed for this step.

Galactonate degradation, De Ley-Doudoroff pathway, galactonate => glycerate-3P (module M00552, partly present):
Step 1: D-Galactonate <=> 2-Dehydro-3-deoxy-D-galactonate. D-Galactonate <=> 2-Dehydro-3-deoxy-D-galactonate + H2O (R03033, EC 4.2.1.6). Catalysed by galactonate dehydratase: CVS48_09805.
Step 2: 2-Dehydro-3-deoxy-D-galactonate <=> 2-Dehydro-3-deoxy-6-phospho-D-galactonate. Reaction R03387. No gene is listed for this step.
Step 3: 2-Dehydro-3-deoxy-6-phospho-D-galactonate <=> D-Glyceraldehyde 3-phosphate. 2-Dehydro-3-deoxy-6-phospho-D-galactonate <=> Pyruvate + D-Glyceraldehyde 3-phosphate (R01064, EC 4.1.2.21). Catalysed by 2-dehydro-3-deoxyphosphogalactonate aldolase: CVS48_09810.
Step 4: D-Glyceraldehyde 3-phosphate <=> 3-Phospho-D-glyceroyl phosphate. Reaction R01061 (gap), as in step 5 of module M00003.
Step 5: 3-Phospho-D-glyceroyl phosphate <=> 3-Phospho-D-glycerate. Reaction R01512 (pgk), as in step 4 of module M00003.

Hydroxyproline degradation, trans-4-hydroxy-L-proline => 2-oxoglutarate (module M00948, partly present):
Step 1: Hydroxyproline <=> cis-4-Hydroxy-D-proline (R03296, EC 5.1.1.8). Catalysed by 4-hydroxyproline epimerase: CVS48_09900, CVS48_27745.
Step 2: cis-4-Hydroxy-D-proline <=> 1-Pyrroline-4-hydroxy-2-carboxylate. cis-4-Hydroxy-D-proline + Acceptor <=> 1-Pyrroline-4-hydroxy-2-carboxylate + Reduced acceptor (R11428, EC 1.5.99.-). Catalysed by D-hydroxyproline dehydrogenase subunit beta: CVS48_27750; D-hydroxyproline dehydrogenase subunit alpha: CVS48_27755.
Step 3: 1-Pyrroline-4-hydroxy-2-carboxylate <=> 2,5-Dioxopentanoate. 1-Pyrroline-4-hydroxy-2-carboxylate + H2O <=> 2,5-Dioxopentanoate + Ammonia (R02280, EC 3.5.4.22). Catalysed by 1-pyrroline-4-hydroxy-2-carboxylate deaminase: CVS48_27740.
Step 4: 2,5-Dioxopentanoate <=> 2-Oxoglutarate. 2,5-Dioxopentanoate + NADP+ + H2O <=> 2-Oxoglutarate + NADPH + H+ (R00264, EC 1.2.1.26, 1.2.1.3). Catalysed by aldehyde dehydrogenase (NAD+): CVS48_10235, CVS48_16015, CVS48_25060; 2,5-dioxopentanoate dehydrogenase: CVS48_11680, CVS48_18130.

CDP-Abe biosynthesis, Glc-1P => CDP-Abe (module M01030, partly present):
Step 1: D-Glucose 1-phosphate <=> CDP-glucose. CTP + D-Glucose 1-phosphate <=> Diphosphate + CDP-glucose (R00956, EC 2.7.7.33). Catalysed by glucose-1-phosphate cytidylyltransferase: rfbF (CVS48_16745).
Step 2: CDP-glucose <=> CDP-4-dehydro-6-deoxy-D-glucose. CDP-glucose <=> CDP-4-dehydro-6-deoxy-D-glucose + H2O (R02426, EC 4.2.1.45). Catalysed by CDP-glucose 4,6-dehydratase: rfbG (CVS48_16740).
Step 3: CDP-4-dehydro-6-deoxy-D-glucose <=> CDP-4-dehydro-3,6-dideoxy-D-glucose. CDP-4-dehydro-3,6-dideoxy-D-glucose + NAD+ + H2O <=> CDP-4-dehydro-6-deoxy-D-glucose + NADH + H+ (R03391, EC 1.17.1.1). Catalysed by CDP-4-dehydro-6-deoxyglucose reductase, E3: CVS48_04375, CVS48_14550. Alternatively: CDP-4-dehydro-3,6-dideoxy-D-glucose + NADP+ + H2O <=> CDP-4-dehydro-6-deoxy-D-glucose + NADPH + H+ (R03392, EC 1.17.1.1). Catalysed by CDP-4-dehydro-6-deoxyglucose reductase, E3: CVS48_04375, CVS48_14550.
Step 4: CDP-4-dehydro-3,6-dideoxy-D-glucose <=> CDP-abequose. Reaction R08711. No gene is listed for this step.

UDP-ManNAc3NAcA biosynthesis, UDP-GlcNAc => UDP-ManNAc3NAcA (module M01035, partly present):
Step 1: UDP-N-acetyl-alpha-D-glucosamine <=> UDP-N-acetyl-2-amino-2-deoxy-D-glucuronate. Reaction R00421 (CVS48_04735, CVS48_10680), as in step 1 of module M01036.
Step 2: UDP-N-acetyl-2-amino-2-deoxy-D-glucuronate <=> UDP-2-acetamido-2-deoxy-alpha-D-ribo-hex-3-uluronate. UDP-N-acetyl-2-amino-2-deoxy-D-glucuronate + NAD+ <=> UDP-2-acetamido-2-deoxy-alpha-D-ribo-hex-3-uluronate + NADH + H+ (R10140, EC 1.1.1.335). Catalysed by UDP-N-acetyl-2-amino-2-deoxyglucuronate dehydrogenase: CVS48_07140.
Step 3: UDP-2-acetamido-2-deoxy-alpha-D-ribo-hex-3-uluronate <=> UDP-2-acetamido-3-amino-2,3-dideoxy-alpha-D-glucuronate. UDP-2-acetamido-2-deoxy-alpha-D-ribo-hex-3-uluronate + L-Glutamate <=> UDP-2-acetamido-3-amino-2,3-dideoxy-alpha-D-glucuronate + 2-Oxoglutarate (R10141, EC 2.6.1.98). Catalysed by UDP-2-acetamido-2-deoxy-ribo-hexuluronate aminotransferase: CVS48_07130.
Step 4: UDP-2-acetamido-3-amino-2,3-dideoxy-alpha-D-glucuronate <=> UDP-2,3-diacetamido-2,3-dideoxy-alpha-D-glucuronate. Acetyl-CoA + UDP-2-acetamido-3-amino-2,3-dideoxy-alpha-D-glucuronate <=> CoA + UDP-2,3-diacetamido-2,3-dideoxy-alpha-D-glucuronate (R10100, EC 2.3.1.201). Catalysed by UDP-2-acetamido-3-amino-2,3-dideoxy-glucuronate N-acetyltransferase: CVS48_07135.
Step 5: UDP-2,3-diacetamido-2,3-dideoxy-alpha-D-glucuronate <=> UDP-2,3-diacetamido-2,3-dideoxy-alpha-D-mannuronate. Reaction R09600. No gene is listed for this step.

GABA (gamma-Aminobutyrate) shunt (module M00027, partly present):
Step 1: L-Glutamate <=> 4-Aminobutanoate. Reaction R00261. No gene is listed for this step.
Step 2: 4-Aminobutanoate <=> Succinate semialdehyde. 4-Aminobutanoate + 2-Oxoglutarate <=> Succinate semialdehyde + L-Glutamate (R01648, EC 2.6.1.19). Catalysed by 4-aminobutyrate aminotransferase: CVS48_23700.
Step 3: Succinate semialdehyde <=> Succinate. Succinate semialdehyde + NAD+ + H2O <=> Succinate + NADH + H+ (R00713, EC 1.2.1.16). Catalysed by succinate-semialdehyde dehydrogenase / glutarate-semialdehyde dehydrogenase: CVS48_05610, CVS48_06480, gabD (CVS48_08935), gabD (CVS48_23705). Alternatively: Succinate semialdehyde + NADP+ + H2O <=> Succinate + NADPH + H+ (R00714, EC 1.2.1.16, 1.2.1.79). Catalysed by succinate-semialdehyde dehydrogenase / glutarate-semialdehyde dehydrogenase: CVS48_05610, CVS48_06480, gabD.

GABA biosynthesis, prokaryotes, putrescine => GABA (module M00136, partly present):
Step 1: Putrescine <=> gamma-L-Glutamylputrescine. Reaction R07414. No gene is listed for this step.
Step 2: gamma-L-Glutamylputrescine <=> gamma-Glutamyl-gamma-aminobutyraldehyde. gamma-L-Glutamylputrescine + H2O + Oxygen <=> gamma-Glutamyl-gamma-aminobutyraldehyde + Ammonia + Hydrogen peroxide (R07415, EC 1.4.3.-). Catalysed by gamma-glutamylputrescine oxidase: CVS48_10065, CVS48_25305.
Step 3: gamma-Glutamyl-gamma-aminobutyraldehyde <=> 4-(L-gamma-Glutamylamino)butanoate. gamma-Glutamyl-gamma-aminobutyraldehyde + NAD+ + H2O <=> 4-(L-gamma-Glutamylamino)butanoate + NADH + H+ (R07417, EC 1.2.1.99). Catalysed by 4-(gamma-glutamylamino)butanal dehydrogenase: CVS48_18225. Alternatively: gamma-Glutamyl-gamma-aminobutyraldehyde + NADP+ + H2O <=> 4-(L-gamma-Glutamylamino)butanoate + NADPH + H+ (R07418, EC 1.2.1.99). Catalysed by 4-(gamma-glutamylamino)butanal dehydrogenase: CVS48_18225.
Step 4: 4-(L-gamma-Glutamylamino)butanoate <=> 4-Aminobutanoate. Reaction R07419. No gene is listed for this step.

C1-unit interconversion, prokaryotes (module M00140, partly present):
Step 1: Tetrahydrofolate <=> 5,10-Methylenetetrahydrofolate. Reaction R00945 (glyA), as in step 4 of module M00975.
Step 2: 5,10-Methylenetetrahydrofolate <=> 5,10-Methenyltetrahydrofolate. 5,10-Methylenetetrahydrofolate + NADP+ <=> 5,10-Methenyltetrahydrofolate + NADPH (R01220, EC 1.5.1.5). Catalysed by methylenetetrahydrofolate dehydrogenase (NADP+) / methenyltetrahydrofolate cyclohydrolase: CVS48_16665.
Step 3: 5,10-Methenyltetrahydrofolate <=> 10-Formyltetrahydrofolate. 5,10-Methenyltetrahydrofolate + H2O <=> 10-Formyltetrahydrofolate + H+ (R01655, EC 3.5.4.9). Catalysed by methylenetetrahydrofolate dehydrogenase (NADP+) / methenyltetrahydrofolate cyclohydrolase: CVS48_16665.
Step 4: 10-Formyltetrahydrofolate <=> Tetrahydrofolate. Reaction R00943. No gene is listed for this step.

Assimilatory sulfate reduction, sulfate => H2S (module M00176, partly present):
Step 1: Sulfate <=> Adenylyl sulfate. ATP + Sulfate <=> Diphosphate + Adenylyl sulfate (R00529, EC 2.7.7.4). Catalysed by sulfate adenylyltransferase subunit 1: CVS48_27370; sulfate adenylyltransferase subunit 2: CVS48_27375.
Step 2: Adenylyl sulfate <=> 3'-Phosphoadenylyl sulfate. Reaction R00509. No gene is listed for this step.
Step 3: 3'-Phosphoadenylyl sulfate <=> Sulfite. Thioredoxin + 3'-Phosphoadenylyl sulfate <=> Thioredoxin disulfide + Sulfite + Adenosine 3',5'-bisphosphate (R02021, EC 1.8.4.8). Catalysed by phosphoadenosine phosphosulfate reductase: CVS48_27380.
Step 4: Sulfite <=> Hydrogen sulfide. Hydrogen sulfide + 3 NADP+ + 3 H2O <=> Sulfite + 3 NADPH + 3 H+ (R00858, EC 1.8.1.2). Catalysed by sulfite reductase (NADPH) flavoprotein alpha-component: CVS48_22665; sulfite reductase (NADPH) hemoprotein beta-component: CVS48_09140.

Isoleucine biosynthesis, pyruvate => 2-oxobutanoate (module M00535, partly present):
Step 1: Pyruvate <=> (R)-2-Methylmalate. Reaction R07399. No gene is listed for this step.
Step 2: (R)-2-Methylmalate <=> 2-Methylmaleate. (R)-2-Methylmalate <=> 2-Methylmaleate + H2O (R03896, EC 4.2.1.35). Catalysed by 3-isopropylmalate/(R)-2-methylmalate dehydratase large subunit: leuC, CVS48_16530; 3-isopropylmalate/(R)-2-methylmalate dehydratase small subunit: leuD, CVS48_16535.
Step 3: 2-Methylmaleate <=> D-erythro-3-Methylmalate. 2-Methylmaleate + H2O <=> D-erythro-3-Methylmalate (R03898, EC 4.2.1.35). Catalysed by 3-isopropylmalate/(R)-2-methylmalate dehydratase large subunit: leuC, CVS48_16530; 3-isopropylmalate/(R)-2-methylmalate dehydratase small subunit: leuD, CVS48_16535.
Step 4: D-erythro-3-Methylmalate <=> 2-Oxobutanoate. 2-Oxobutanoate + CO2 + NADH + H+ <=> D-erythro-3-Methylmalate + NAD+ (R00994, EC 1.1.1.85). Catalysed by 3-isopropylmalate dehydrogenase: leuB.

Catechol ortho-cleavage, catechol => 3-oxoadipate (module M00568, partly present):
Step 1: Catechol <=> cis,cis-Muconate. Reaction R00817. No gene is listed for this step.
Step 2: cis,cis-Muconate <=> (S)-5-Oxo-2,5-dihydrofuran-2-acetate (R06989, EC 5.5.1.1). Catalysed by muconate cycloisomerase: CVS48_17775.
Step 3: (S)-5-Oxo-2,5-dihydrofuran-2-acetate <=> 2-Oxo-2,3-dihydrofuran-5-acetate (R06990, EC 5.3.3.4). Catalysed by muconolactone D-isomerase: catC (CVS48_09195).
Step 4: 2-Oxo-2,3-dihydrofuran-5-acetate <=> 3-Oxoadipate. 2-Oxo-2,3-dihydrofuran-5-acetate + H2O <=> 3-Oxoadipate (R02991, EC 3.1.1.24). Catalysed by 3-oxoadipate enol-lactonase: pcaD (CVS48_09185).

Guanine ribonucleotide degradation, GMP => Urate (module M00959, partly present):
Step 1: GMP <=> Guanosine. GMP + H2O <=> Guanosine + Orthophosphate (R01227, EC 3.1.3.5). Catalysed by 5'-nucleotidase: CVS48_09335; 5'/3'-nucleotidase: CVS48_19820.
Step 2: Guanosine <=> Guanine. Guanosine + Orthophosphate <=> Guanine + alpha-D-Ribose 1-phosphate (R02147, EC 2.4.2.1). Catalysed by purine-nucleoside/S-methyl-5'-thioadenosine phosphorylase / adenosine deaminase: CVS48_27685.
Step 3: Guanine <=> Xanthine. Reaction R01676. No gene is listed for this step.
Step 4: Xanthine <=> Urate. Reaction R02103 (CVS48_25075, CVS48_25080, CVS48_25085), as in step 7 of module M00958.

C10-C20 isoprenoid biosynthesis, bacteria (module M00364, partly present):
Step 1: Dimethylallyl diphosphate + Isopentenyl diphosphate <=> Geranyl diphosphate. Dimethylallyl diphosphate + Isopentenyl diphosphate <=> Diphosphate + Geranyl diphosphate (R01658, EC 2.5.1.1). Catalysed by farnesyl diphosphate synthase: CVS48_27020.
Step 2: Geranyl diphosphate + Isopentenyl diphosphate <=> trans,trans-Farnesyl diphosphate. Geranyl diphosphate + Isopentenyl diphosphate <=> Diphosphate + trans,trans-Farnesyl diphosphate (R02003, EC 2.5.1.10). Catalysed by farnesyl diphosphate synthase: CVS48_27020.
Step 3: trans,trans-Farnesyl diphosphate + Isopentenyl diphosphate <=> Geranylgeranyl diphosphate. Reaction R02061. No gene is listed for this step.

Methionine degradation (module M00035, partly present):
Step 1: L-Methionine <=> S-Adenosyl-L-methionine. Orthophosphate + Diphosphate + S-Adenosyl-L-methionine <=> ATP + L-Methionine + H2O (R00177, EC 2.5.1.6). Catalysed by S-adenosylmethionine synthetase: CVS48_07315.
Step 2: S-Adenosyl-L-methionine <=> S-Adenosyl-L-homocysteine. Reaction R04858. No gene is listed for this step.
Step 3: S-Adenosyl-L-homocysteine <=> L-Homocysteine. S-Adenosyl-L-homocysteine + H2O <=> Adenosine + L-Homocysteine (R00192, EC 3.13.2.1). Catalysed by adenosylhomocysteinase: CVS48_07410.
Step 4: L-Serine + L-Homocysteine <=> L-Cystathionine. Reaction R01290. No gene is listed for this step.

UDP-Glc biosynthesis, Glc => UDP-Glc (module M00549, partly present):
Step 1: alpha-D-Glucose <=> alpha-D-Glucose 6-phosphate. Reaction R01786 or R02189. No gene is listed for this step.
Step 2: alpha-D-Glucose 6-phosphate <=> D-Glucose 1-phosphate. D-Glucose 1-phosphate <=> alpha-D-Glucose 6-phosphate (R00959, EC 5.4.2.2). Catalysed by phosphomannomutase / phosphoglucomutase: CVS48_10725, CVS48_23735.
Step 3: D-Glucose 1-phosphate <=> UDP-glucose. UTP + D-Glucose 1-phosphate <=> Diphosphate + UDP-glucose (R00289, EC 2.7.7.9). Catalysed by UTP--glucose-1-phosphate uridylyltransferase: galU (CVS48_01360), galU (CVS48_25745).

Galactose degradation, Leloir pathway, galactose => alpha-D-glucose-1P (module M00632, partly present):
Step 1: D-Galactose <=> alpha-D-Galactose (R10619, EC 5.1.3.3). Catalysed by aldose 1-epimerase: CVS48_24225.
Step 2: alpha-D-Galactose <=> alpha-D-Galactose 1-phosphate. Reaction R01092. No gene is listed for this step.
Step 3: alpha-D-Galactose 1-phosphate + UDP-glucose <=> UDP-alpha-D-galactose + D-Glucose 1-phosphate. Reaction R00955. No gene is listed for this step.
Step 4: UDP-alpha-D-galactose <=> UDP-glucose. UDP-glucose <=> UDP-alpha-D-galactose (R00291, EC 5.1.3.2). Catalysed by UDP-glucose 4-epimerase: CVS48_16195, galE (CVS48_23725).

GDP-DDmanHep biosynthesis, sedoheptulose-7P => GDP-DDmanHep (module M01028, partly present):
Step 1: Sedoheptulose 7-phosphate <=> D-glycero-alpha-D-manno-Heptose 7-phosphate (R09769, EC 5.3.1.28). Catalysed by D-sedoheptulose 7-phosphate isomerase: CVS48_07695.
Step 2: D-glycero-alpha-D-manno-Heptose 7-phosphate <=> D-glycero-alpha-D-manno-Heptose 1,7-bisphosphate. Reaction R09770. No gene is listed for this step.
Step 3: D-glycero-alpha-D-manno-Heptose 1,7-bisphosphate <=> D-glycero-alpha-D-manno-Heptose 1-phosphate. D-glycero-alpha-D-manno-Heptose 1,7-bisphosphate + H2O <=> D-glycero-alpha-D-manno-Heptose 1-phosphate + Orthophosphate (R09771, EC 3.1.3.83). Catalysed by D-glycero-D-manno-heptose 1,7-bisphosphate phosphatase: CVS48_01960, CVS48_25690.
Step 4: D-glycero-alpha-D-manno-Heptose 1-phosphate <=> GDP-D-glycero-alpha-D-manno-heptose. Reaction R09772. No gene is listed for this step.

UDP-Xyl/L-Ara biosynthesis, UDP-Glc => UDP-Xyl => UDP-L-Ala (module M00997, partly present):
Step 1: UDP-glucose <=> UDP-glucuronate. UDP-glucose + H2O + 2 NAD+ <=> UDP-glucuronate + 2 NADH + 2 H+ (R00286, EC 1.1.1.22). Catalysed by UDPglucose 6-dehydrogenase: CVS48_04895.
Step 2: UDP-glucuronate <=> UDP-D-xylose. UDP-glucuronate <=> UDP-D-xylose + CO2 (R01384, EC 4.1.1.35). Catalysed by UDP-glucuronate decarboxylase: CVS48_25660.
Step 3: UDP-D-xylose <=> UDP-L-arabinose. Reaction R01473. No gene is listed for this step.
